Lipids in Oceanobacillus caeni HM6
Subsystem of EMBL GEMs Oceanobacillus caeni HM6, a genome-scale metabolic model of Oceanobacillus caeni HM6. It holds 6 reactions and 7 genes.
The model file names no subsystems; reactions are grouped by the subsystem or pathway that their identifiers have in BiGG, VMH, KEGG or MetaCyc, so a group may be only a fragment of its pathway.

1. Acetyl CoA C acyltransferase  decanoyl CoA (ACACT5r_1), EC 2.3.1.16
   Acetyl-CoA + Decanoyl CoA ⇌ 3-Oxododecanoyl-CoA + CoA  (cytosol)
   Genes: WP_047184648.1

2. Acetyl CoA C acyltransferase  dodecanoyl CoA (ACACT6r_1)
   Acetyl-CoA + Dodecanoyl CoA n C120CoA ⇌ 3-Oxotetradecanoyl-CoA + CoA  (cytosol)
   Genes: WP_047184648.1

3. Acyl CoA dehydrogenase  2 methylbutnoyl CoA (ACOAD20), EC 1.3.99.2
   O2 + 2 2-Methylbutanoyl-CoA → 2 H2O + 2 Trans-2-Methylbut-2-enoyl-CoA  (cytosol)
   Genes: WP_047184647.1 or WP_060668534.1 or WP_060669179.1

4. Acyl CoA dehydrogenase  decanoyl CoA (ACOAD4_1), EC 1.1.1, 1.3.99.3
   NAD+ + Decanoyl CoA ⇌ Trans-Dec-2-enoyl-CoA + H+ + NADH  (cytosol)
   Genes: WP_060667705.1 or WP_060668875.1

5. Acyl CoA dehydrogenase  dodecanoyl CoA (ACOAD5_1)
   NAD+ + Dodecanoyl CoA n C120CoA ⇌ H+ + NADH + Trans Dodec 2 enoyl CoA  (cytosol)
   Genes: WP_060667705.1 or WP_060668875.1

6. 3 hydroxyacyl CoA dehydrogenase (HACOADr)
   NAD+ + 3-Hydroxy-2-methylpropanoate → H+ + NADH + S Methylmalonate semialdehyde  (cytosol)
   Genes: WP_060667548.1